Alanine, aspartate and glutamate metabolism in Pseudomonas syringae
Subsystem of Pseudomonas_syringae_pv__syringae_B728a_SEED_model (roschlec/phdproject), a genome-scale metabolic model of Pseudomonas syringae. It holds 17 reactions and 51 genes.
The model file names no subsystems; reactions are grouped by the subsystem or pathway that their identifiers have in BiGG, VMH, KEGG or MetaCyc, so a group may be only a fragment of its pathway.

reaction | equation | compartment | EC | gene rule | PMID
N-Acetyl-L-aspartate amidohydrolase | H2O + N-Acetyl-L-aspartate <=> Acetate + L-Aspartate | cytosol_0 | 3.5.1.15 | fig|205918.64.peg.3169 | -
L-Aspartic acid:oxygen oxidoreductase (deaminating) | H2O + O2 + L-Aspartate => NH3 + H2O2 + Oxaloacetate | cytosol_0 | 1.4.3.16, 1.4.3.2 | fig|205918.64.peg.4034 | -
L-Aspartate:2-oxoglutarate aminotransferase | 2-Oxoglutarate + L-Aspartate <=> L-Glutamate + Oxaloacetate | cytosol_0 | 2.6.1.1 | fig|205918.64.peg.112 or fig|205918.64.peg.3129 or fig|205918.64.peg.4419 or fig|205918.64.peg.2943 or fig|205918.64.peg.2014 or fig|205918.64.peg.227 or fig|205918.64.peg.5143 | -
L glutamine D fructose 6 phosphate isomerase deaminating | L-Glutamine + D-fructose-6-phosphate <=> L-Glutamate + D-Glucosamine phosphate | cytosol_0 | 2.6.1.16 | fig|205918.64.peg.5205 or fig|205918.64.peg.3685 | -
S 1 pyrroline 5 carboxylate NAD plus oxidoreductase | 2 H2O + NAD + 1-Pyrroline-5-carboxylate <=> NADH + L-Glutamate + H+ | cytosol_0 | 1.5.1.12 | fig|205918.64.peg.509 | -
L-Glutamate:NAD+ oxidoreductase (deaminating) | H2O + NAD + L-Glutamate <=> NADH + NH3 + 2-Oxoglutarate + H+ | cytosol_0 | 1.4.1.2, 1.4.1.3, 1.4.1.4 | fig|205918.64.peg.1739 | -
4-Aminobutanoate:2-oxoglutarate aminotransferase | 2-Oxoglutarate + GABA <=> L-Glutamate + 4-Oxobutanoate | cytosol_0 | 2.6.1.19 | fig|205918.64.peg.89 or fig|205918.64.peg.143 or fig|205918.64.peg.3582 | -
L-Glutamate:ammonia ligase (ADP-forming) | ATP + NH3 + L-Glutamate => ADP + Phosphate + L-Glutamine + H+ | cytosol_0 | 6.3.1.2 | fig|205918.64.peg.4907 or fig|205918.64.peg.2299 | -
L-aspartate:L-glutamine amido-ligase (AMP-forming) | H2O + ATP + L-Aspartate + L-Glutamine => PPi + AMP + L-Glutamate + 2 H+ + L-Asparagine | cytosol_0 | 6.3.5.4 | fig|205918.64.peg.3822 or fig|205918.64.peg.4409 | -
L glutamate 1 carboxy lyase 4 aminobutanoate forming | L-Glutamate + H+ => CO2 + GABA | cytosol_0 | 4.1.1.15 | fig|205918.64.peg.4334 or fig|205918.64.peg.2582 | -
L-Glutamate:NADP+ oxidoreductase (transaminating) | NADP + 2 L-Glutamate <=> NADPH + 2-Oxoglutarate + L-Glutamine + H+ | cytosol_0 | 1.4.1.13 | (fig|205918.64.peg.1295 or fig|205918.64.peg.413) and (fig|205918.64.peg.2165 or fig|205918.64.peg.2049 or fig|205918.64.peg.2801 or fig|205918.64.peg.2086 or fig|205918.64.peg.1023 or fig|205918.64.peg.2944 or fig|205918.64.peg.4134 or fig|205918.64.peg.419 or fig|205918.64.peg.2072 or fig|205918.64.peg.4095 or fig|205918.64.peg.624 or fig|205918.64.peg.2302 or fig|205918.64.peg.4470 or fig|205918.64.peg.261 or fig|205918.64.peg.412 or fig|205918.64.peg.4561 or fig|205918.64.peg.3313 or fig|205918.64.peg.2456 or fig|205918.64.peg.3741) | -
L-Glutamine amidohydrolase | H2O + L-Glutamine => NH3 + L-Glutamate | cytosol_0 | 3.5.1.2, 3.5.1.38, 6.3.5.4 | fig|205918.64.peg.2319 | -
Succinate-semialdehyde:NAD+ oxidoreductase | H2O + NAD + 4-Oxobutanoate => NADH + Succinate + 2 H+ | cytosol_0 | 1.2.1.16, 1.2.1.24 | fig|205918.64.peg.2425 or fig|205918.64.peg.2193 | -
L-Citrulline:L-aspartate ligase (AMP-forming) | ATP + L-Aspartate + Citrulline <=> PPi + AMP + 2 H+ + L-Argininosuccinate | cytosol_0 | 6.3.4.5 | fig|205918.64.peg.3966 | -
2 Nomega L argininosuccinate arginine lyase fumarate forming | L-Argininosuccinate <=> L-Arginine + Fumarate | cytosol_0 | 4.3.2.1 | fig|205918.64.peg.64 | -
L-Aspartate ammonia-lyase | L-Aspartate <=> NH3 + Fumarate | cytosol_0 | 3.5.1.38, 4.3.1.1 | fig|205918.64.peg.5138 | -
Carbon dioxide ammonia ligase ADP forming carbamate phosphorylating | H2O + 2 ATP + CO2 + NH3 <=> 2 ADP + Phosphate + 3 H+ + Carbamoylphosphate | cytosol_0 | 6.3.4.16, 6.3.4.16- | fig|205918.64.peg.1378 or fig|205918.64.peg.3291 | -

Genes: fig|205918.64.peg.4034, fig|205918.64.peg.3822, fig|205918.64.peg.4409, fig|205918.64.peg.64, fig|205918.64.peg.3169, fig|205918.64.peg.5205, fig|205918.64.peg.3685, fig|205918.64.peg.509, fig|205918.64.peg.1739, fig|205918.64.peg.89, fig|205918.64.peg.143, fig|205918.64.peg.3582, fig|205918.64.peg.2425, fig|205918.64.peg.2193, fig|205918.64.peg.4907, fig|205918.64.peg.2299, fig|205918.64.peg.1378, fig|205918.64.peg.3291, fig|205918.64.peg.2319, fig|205918.64.peg.112, fig|205918.64.peg.3129, fig|205918.64.peg.4419, fig|205918.64.peg.2943, fig|205918.64.peg.2014, fig|205918.64.peg.227, fig|205918.64.peg.5143, fig|205918.64.peg.4334, fig|205918.64.peg.2582, fig|205918.64.peg.3966, fig|205918.64.peg.1295, fig|205918.64.peg.413, fig|205918.64.peg.2165, fig|205918.64.peg.2049, fig|205918.64.peg.2801, fig|205918.64.peg.2086, fig|205918.64.peg.1023, fig|205918.64.peg.2944, fig|205918.64.peg.4134, fig|205918.64.peg.419, fig|205918.64.peg.2072, fig|205918.64.peg.4095, fig|205918.64.peg.624, fig|205918.64.peg.2302, fig|205918.64.peg.4470, fig|205918.64.peg.261, fig|205918.64.peg.412, fig|205918.64.peg.4561, fig|205918.64.peg.3313, fig|205918.64.peg.2456, fig|205918.64.peg.3741, fig|205918.64.peg.5138